One subsystem of Cola (uditakankananonononono/mega27-02-virtual-cell), a genome-scale metabolic model of an organism or community that the file does not name: 3 reactions and 5 genes.
The model file names no subsystems; reactions are grouped by the subsystem or pathway that their identifiers have in BiGG, VMH, KEGG or MetaCyc, so a group may be only a fragment of its pathway.

1. Acid phosphatase (FMN), EC 3.1.3.102, 3.1.3.2
   FMN C17H19N4O9P + H2O => Phosphate + Riboflavin C17H20N4O6  (cytosol)
   Genes: Echvi_1829 or Echvi_1915 or Echvi_3388
   Rhea 35587, 35588; KEGG R00548; MetaNetX MNXR95393

2. GTP cyclohydrolase II
   GTP + 3 H2O => 2 5 Diamino 6 hydroxy 4 5 phosphoribosylamino pyrimidine + Formate + 2 H+ + Diphosphate  (cytosol)
   Genes: Echvi_3385
   MetaNetX MNXR100454

3. Diaminohydroxyphosphoribosylaminopyrimidine deaminase
   2 5 Diamino 6 hydroxy 4 5 phosphoribosylamino pyrimidine + H2O + H+ => 5-Amino-6-(5'-phosphoribosylamino)uracil + Ammonium  (cytosol)
   Genes: Echvi_0964
   MetaNetX MNXR97430

Genes: Echvi_1829, Echvi_1915, Echvi_3388, Echvi_0964, Echvi_3385

Subsystem: Riboflavin metabolism